2-Oxocarboxylic acid metabolism in an organism or community that the file does not name
Subsystem of Model Exported from COBRA Toolbox (emilpaulitz/PCM), a genome-scale metabolic model of an organism or community that the file does not name. It holds 75 reactions and 25 genes.

1. pyruvate:NAD+ 2-oxidoreductase (CoA-acetylating); (R00209), EC 1.2.1.104
   Pyruvate + CoA + NAD+ + 0.447474 prot_standard -> NADH + [FA0705] CoA 2:0 [Acetyl coenzyme A] + CO2, carbon dioxide  (chloroplast)
   Note: Imported from aragem model, gpr from Uniprot

2. acetyl-CoA:L-glutamate N-acetyltransferase (R00259_EXP_1), EC 2.3.1.1
   [FA0705] CoA 2:0 [Acetyl coenzyme A] + Glutamate + H+, proton + 23.9241 prot_Q84JF4 -> N-Acetyl-L-glutamate + CoA  (chloroplast)
   Genes: At2g22910

3. acetyl-CoA:L-glutamate N-acetyltransferase (reversible) (R00259_REV_EXP_1), EC 2.3.1.1
   N-Acetyl-L-glutamate + CoA + 23.9241 prot_Q84JF4 -> [FA0705] CoA 2:0 [Acetyl coenzyme A] + Glutamate + H+, proton  (chloroplast)
   Genes: At2g22910

4. acetyl-CoA:L-glutamate N-acetyltransferase (R00259_EXP_2), EC 2.3.1.1
   [FA0705] CoA 2:0 [Acetyl coenzyme A] + Glutamate + H+, proton + 17.3483 prot_Q9ZUR7 -> N-Acetyl-L-glutamate + CoA  (chloroplast)
   Genes: At2g37500

5. acetyl-CoA:L-glutamate N-acetyltransferase (reversible) (R00259_REV_EXP_2), EC 2.3.1.1
   N-Acetyl-L-glutamate + CoA + 17.3483 prot_Q9ZUR7 -> [FA0705] CoA 2:0 [Acetyl coenzyme A] + Glutamate + H+, proton  (chloroplast)
   Genes: At2g37500

6. acetyl-CoA:L-glutamate N-acetyltransferase (R00259_EXP_3), EC 2.3.1.1
   [FA0705] CoA 2:0 [Acetyl coenzyme A] + Glutamate + H+, proton + 24.0011 prot_B5X4Z4 -> N-Acetyl-L-glutamate + CoA  (chloroplast)
   Genes: At4g37670

7. acetyl-CoA:L-glutamate N-acetyltransferase (reversible) (R00259_REV_EXP_3), EC 2.3.1.1
   N-Acetyl-L-glutamate + CoA + 24.0011 prot_B5X4Z4 -> [FA0705] CoA 2:0 [Acetyl coenzyme A] + Glutamate + H+, proton  (chloroplast)
   Genes: At4g37670

8. acetyl-CoA:oxaloacetate C-acetyltransferase (thioester-hydrolysing) (R00351), EC 2.3.3.1, 2.3.3.3, 2.3.3.5, 2.3.3.16
   H2O, water + [FA0705] CoA 2:0 [Acetyl coenzyme A] + Oxaloacetate + 0.447474 prot_standard -> H+, proton + Citrate + CoA  (chloroplast)

9. (2R,3S)-3-methylmalate:NAD+ oxidoreductase (R00994_EXP_1), EC 1.1.1.85
   NADH + 2 H+, proton + 2-Oxobutanoate + CO2, carbon dioxide + 1.34583 prot_Q9SA14 -> D-erythro-3-Methylmalate + NAD+  (chloroplast)
   Genes: At1g31180

10. (2R,3S)-3-methylmalate:NAD+ oxidoreductase (reversible) (R00994_REV_EXP_1), EC 1.1.1.85
   D-erythro-3-Methylmalate + NAD+ + 1.34583 prot_Q9SA14 -> NADH + 2 H+, proton + 2-Oxobutanoate + CO2, carbon dioxide  (chloroplast)
   Genes: At1g31180

11. (2R,3S)-3-methylmalate:NAD+ oxidoreductase (R00994_EXP_2), EC 1.1.1.85
   NADH + 2 H+, proton + 2-Oxobutanoate + CO2, carbon dioxide + 1.33122 prot_P93832 -> D-erythro-3-Methylmalate + NAD+  (chloroplast)
   Genes: At1g80560

12. (2R,3S)-3-methylmalate:NAD+ oxidoreductase (reversible) (R00994_REV_EXP_2), EC 1.1.1.85
   D-erythro-3-Methylmalate + NAD+ + 1.33122 prot_P93832 -> NADH + 2 H+, proton + 2-Oxobutanoate + CO2, carbon dioxide  (chloroplast)
   Genes: At1g80560

13. (2R,3S)-3-methylmalate:NAD+ oxidoreductase (R00994_EXP_3), EC 1.1.1.85
   NADH + 2 H+, proton + 2-Oxobutanoate + CO2, carbon dioxide + 1.35549 prot_Q9FMT1 -> D-erythro-3-Methylmalate + NAD+  (chloroplast)
   Genes: At5g14200

14. (2R,3S)-3-methylmalate:NAD+ oxidoreductase (reversible) (R00994_REV_EXP_3), EC 1.1.1.85
   D-erythro-3-Methylmalate + NAD+ + 1.35549 prot_Q9FMT1 -> NADH + 2 H+, proton + 2-Oxobutanoate + CO2, carbon dioxide  (chloroplast)
   Genes: At5g14200

15. L-Isoleucine:2-oxoglutarate aminotransferase (R02199), EC 2.6.1.42
   alpha-Ketoglutarate, 2-Oxoglutarate + H+, proton + L-Isoleucine + 0.0598707 prot_G00682 -> Glutamate + (S)-3-Methyl-2-oxopentanoic acid  (chloroplast)
   Genes: ATTul_0_3G44840

16. L-Aspartate:2-oxoglutarate aminotransferase (reversible) (R00355_REV_EXP_1), EC 2.6.1.1
   Glutamate + Oxaloacetate + 0.0205236 prot_G00586 -> alpha-Ketoglutarate, 2-Oxoglutarate + Aspartate  (chloroplast)
   Genes: ATTul_0_2G22120

17. Isocitrate:NADP+ oxidoreductase (decarboxylating) (reversible) (R00267_REV), EC 1.1.1.42
   NADPH + alpha-Ketoglutarate, 2-Oxoglutarate + CO2, carbon dioxide + 0.447474 prot_standard -> NADP+ + Isocitrate  (chloroplast)

18. Isocitrate:NADP+ oxidoreductase (decarboxylating) (R00267), EC 1.1.1.42
   NADP+ + Isocitrate + 0.447474 prot_standard -> NADPH + alpha-Ketoglutarate, 2-Oxoglutarate + CO2, carbon dioxide  (chloroplast)

19. L-Aspartate:2-oxoglutarate aminotransferase (R00355_EXP_1), EC 2.6.1.1
   alpha-Ketoglutarate, 2-Oxoglutarate + Aspartate + 0.0205236 prot_G00586 -> Glutamate + Oxaloacetate  (chloroplast)
   Genes: ATTul_0_2G22120

20. L-Aspartate:2-oxoglutarate aminotransferase (reversible) (R00355_REV_EXP_2), EC 2.6.1.1
   Glutamate + Oxaloacetate + 0.0201239 prot_G01163 -> alpha-Ketoglutarate, 2-Oxoglutarate + Aspartate  (chloroplast)
   Genes: ATTul_0_4G39480

21. L-Aspartate:2-oxoglutarate aminotransferase (R00355_EXP_2), EC 2.6.1.1
   alpha-Ketoglutarate, 2-Oxoglutarate + Aspartate + 0.0201239 prot_G01163 -> Glutamate + Oxaloacetate  (chloroplast)
   Genes: ATTul_0_4G39480

22. L-Phenylalanine:2-oxoglutarate aminotransferase (reversible) (R00694_REV_EXP_1), EC 2.6.1.1, 2.6.1.9
   Glutamate + Phenylpyruvate + 0.0205236 prot_G00586 -> alpha-Ketoglutarate, 2-Oxoglutarate + Phenylalanine  (chloroplast)
   Genes: ATTul_0_2G22120

23. L-Phenylalanine:2-oxoglutarate aminotransferase (R00694_EXP_1), EC 2.6.1.1, 2.6.1.9
   alpha-Ketoglutarate, 2-Oxoglutarate + Phenylalanine + 0.0205236 prot_G00586 -> Glutamate + Phenylpyruvate  (chloroplast)
   Genes: ATTul_0_2G22120

24. L-Phenylalanine:2-oxoglutarate aminotransferase (reversible) (R00694_REV_EXP_2), EC 2.6.1.1, 2.6.1.9
   Glutamate + Phenylpyruvate + 0.0201239 prot_G01163 -> alpha-Ketoglutarate, 2-Oxoglutarate + Phenylalanine  (chloroplast)
   Genes: ATTul_0_4G39480

25. L-Phenylalanine:2-oxoglutarate aminotransferase (R00694_EXP_2), EC 2.6.1.1, 2.6.1.9
   alpha-Ketoglutarate, 2-Oxoglutarate + Phenylalanine + 0.0201239 prot_G01163 -> Glutamate + Phenylpyruvate  (chloroplast)
   Genes: ATTul_0_4G39480

26. L-Leucine:2-oxoglutarate aminotransferase (reversible) (R01090_REV), EC 2.6.1.42
   Glutamate + 4-Methyl-2-oxopentanoate + 0.148821 prot_G00682 -> alpha-Ketoglutarate, 2-Oxoglutarate + L-Leucine  (chloroplast)
   Genes: ATTul_0_3G44840

27. L-Leucine:2-oxoglutarate aminotransferase (R01090), EC 2.6.1.42
   alpha-Ketoglutarate, 2-Oxoglutarate + L-Leucine + 0.086095 prot_G00682 -> Glutamate + 4-Methyl-2-oxopentanoate  (chloroplast)
   Genes: ATTul_0_3G44840

28. L-Valine:2-oxoglutarate aminotransferase (reversible) (R01214_REV), EC 2.6.1.42
   Glutamate + 3-Methyl-2-oxobutanoate + 0.0598707 prot_G00682 -> alpha-Ketoglutarate, 2-Oxoglutarate + L-Valine  (chloroplast)
   Genes: ATTul_0_3G44840

29. L-Valine:2-oxoglutarate aminotransferase (R01214), EC 2.6.1.42
   alpha-Ketoglutarate, 2-Oxoglutarate + L-Valine + 0.0846951 prot_G00682 -> Glutamate + 3-Methyl-2-oxobutanoate  (chloroplast)
   Genes: ATTul_0_3G44840

30. L-Isoleucine:2-oxoglutarate aminotransferase (reversible) (R02199_REV), EC 2.6.1.42
   Glutamate + (S)-3-Methyl-2-oxopentanoic acid + 0.0598707 prot_G00682 -> alpha-Ketoglutarate, 2-Oxoglutarate + H+, proton + L-Isoleucine  (chloroplast)
   Genes: ATTul_0_3G44840

31. N2-Acetyl-L-ornithine:2-oxoglutarate aminotransferase (R02283), EC 2.6.1.11
   alpha-Ketoglutarate, 2-Oxoglutarate + H+, proton + N-Acetylornithine + 7.26971 prot_G00062 -> Glutamate + N-Acetyl-L-glutamate 5-semialdehyde  (chloroplast)
   Genes: ATTul_0_1G72830

32. N2-Acetyl-L-ornithine:L-glutamate N-acetyltransferase (R02282), EC 2.3.1.35
   Glutamate + H+, proton + N-Acetylornithine + 0.447474 prot_standard -> L-Ornithine + N-Acetyl-L-glutamate  (chloroplast)

33. ATP:N-acetyl-L-glutamate 5-phosphotransferase (R02649), EC 2.7.2.8
   Adenosine 5-triphosphate + H+, proton + N-Acetyl-L-glutamate + 0.04492 prot_G00732 -> Adenosine 5-diphosphate + N-Acetyl-L-glutamate 5-phosphate  (chloroplast)
   Genes: ATTul_0_3G52370

34. ATP:N-acetyl-L-glutamate 5-phosphotransferase (reversible) (R02649_REV), EC 2.7.2.8
   Adenosine 5-diphosphate + N-Acetyl-L-glutamate 5-phosphate + 0.04492 prot_G00732 -> Adenosine 5-triphosphate + H+, proton + N-Acetyl-L-glutamate  (chloroplast)
   Genes: ATTul_0_3G52370

35. ATP:L-aspartate 4-phosphotransferase (R00480_EXP_1), EC 2.7.2.4
   Adenosine 5-triphosphate + Aspartate + 42.631 prot_G00660 -> Adenosine 5-diphosphate + Aspartyl-4-phosphate  (chloroplast)
   Genes: ATTul_0_3G11080

36. L-Aspartate-4-semialdehyde:NADP+ oxidoreductase (phosphorylating) (reversible) (R02291_REV), EC 1.2.1.11
   NADPH + H+, proton + Aspartyl-4-phosphate + 0.447474 prot_standard -> NADP+ + Orthophosphate + Aspartate 4-semialdehyde  (chloroplast)

37. L-Aspartate-4-semialdehyde:NADP+ oxidoreductase (phosphorylating) (R02291), EC 1.2.1.11
   NADP+ + Orthophosphate + Aspartate 4-semialdehyde + 0.447474 prot_standard -> NADPH + H+, proton + Aspartyl-4-phosphate  (chloroplast)

38. N-acetyl-L-glutamate-5-semialdehyde:NADP+ 5-oxidoreductase (phosphrylating) (R03443), EC 1.2.1.38
   NADP+ + Orthophosphate + H+, proton + N-Acetyl-L-glutamate 5-semialdehyde + 6.95465 prot_G00649 -> NADPH + N-Acetyl-L-glutamate 5-phosphate  (chloroplast)
   Genes: ATTul_0_2G19950

39. N-acetyl-L-glutamate-5-semialdehyde:NADP+ 5-oxidoreductase (phosphrylating) (reversible) (R03443_REV), EC 1.2.1.38
   NADPH + N-Acetyl-L-glutamate 5-phosphate + 6.95465 prot_G00649 -> NADP+ + Orthophosphate + H+, proton + N-Acetyl-L-glutamate 5-semialdehyde  (chloroplast)
   Genes: ATTul_0_2G19950

40. 2-Isopropylmalate hydro-lyase (R03968), EC 4.2.1.33
   2 H+, proton + alpha-Isopropylmalate + 7.76034e-05 prot_G00450 + 0.000159758 prot_G00996 -> H2O, water + 2-Isopropylmaleate  (chloroplast)
   Genes: ATTul_0_2G41920 and ATTul_0_4G20910

41. N2-acetyl-L-ornithine amidohydrolase (R00669), EC 3.5.1.14, 3.5.1.16
   H2O, water + N-Acetylornithine + 0.447474 prot_standard -> Acetate + L-Ornithine + H+, proton  (chloroplast)
   Note: Evidence and GPR from Uniprot or BRENDA

42. 3-Isopropylmalate hydro-lyase (R04001), EC 4.2.1.33
   2 H+, proton + (2R,3S)-3-Isopropylmalate + 7.76034e-05 prot_G00450 + 0.000159758 prot_G00996 -> H2O, water + 2-Isopropylmaleate  (chloroplast)
   Genes: ATTul_0_2G41920 and ATTul_0_4G20910

43. acetyl-CoA:3-methyl-2-oxobutanoate C-acetyltransferase (thioester-hydrolysing, carboxymethyl-forming); (R01213_EXP_1), EC 2.3.3.13
   H2O, water + [FA0705] CoA 2:0 [Acetyl coenzyme A] + 3-Methyl-2-oxobutanoate + 0.0353574 prot_G00279 -> H+, proton + alpha-Isopropylmalate + CoA  (chloroplast)
   Genes: ATTul_0_1G27210

44. (2R,3S)-3-isopropylmalate:NAD+ oxidoreductase (R04426), EC 1.1.1.85
   H+, proton + (2R,3S)-3-Isopropylmalate + NAD+ + 1.10537 prot_G00004 -> NADH + (2S)-2-Isopropyl-3-oxosuccinate  (chloroplast)
   Genes: ATTul_0_1G72790

45. 2-Oxo-4-methyl-3-carboxypentanoate decarboxylation (R01652), EC 1.1.1.85
   (2S)-2-Isopropyl-3-oxosuccinate + 1.10537 prot_G00004 -> H+, proton + 4-Methyl-2-oxopentanoate + CO2, carbon dioxide  (chloroplast)
   Genes: ATTul_0_1G72790

46. (R)-2,3-Dihydroxy-3-methylbutanoate:NADP+ oxidoreductase (isomerizing) (reversible) (R04440_REV), EC 1.1.1.86
   NADPH + H+, proton + 3-Hydroxy-3-methyl-2-oxobutanoic acid + 3.27932 prot_G00900 -> NADP+ + (R)-2,3-dihydroxy-3-methylbutanoate  (chloroplast)
   Genes: ATTul_0_3G53340

47. (R)-2,3-Dihydroxy-3-methylbutanoate:NADP+ oxidoreductase (isomerizing) (R04440), EC 1.1.1.86
   NADP+ + (R)-2,3-dihydroxy-3-methylbutanoate + 3.27932 prot_G00900 -> NADPH + H+, proton + 3-Hydroxy-3-methyl-2-oxobutanoic acid  (chloroplast)
   Genes: ATTul_0_3G53340

48. (R)-2,3-Dihydroxy-3-methylpentanoate:NADP+ oxidoreductase (isomerizing) (reversible) (R05068_REV), EC 1.1.1.86
   NADPH + H+, proton + (R)-3-Hydroxy-3-methyl-2-oxopentanoate + 3.27932 prot_G00900 -> NADP+ + (R)-2,3-Dihydroxy-3-methylpentanoate  (chloroplast)
   Genes: ATTul_0_3G53340

49. (R)-2,3-Dihydroxy-3-methylpentanoate:NADP+ oxidoreductase (isomerizing) (R05068), EC 1.1.1.86
   NADP+ + (R)-2,3-Dihydroxy-3-methylpentanoate + 3.27932 prot_G00900 -> NADPH + H+, proton + (R)-3-Hydroxy-3-methyl-2-oxopentanoate  (chloroplast)
   Genes: ATTul_0_3G53340

50. rxn05109 (R07399), EC 2.3.3.21
   H2O, water + Pyruvate + [FA0705] CoA 2:0 [Acetyl coenzyme A] + H+, proton + 0.447474 prot_standard -> (R)-2-Methylmalate + CoA  (chloroplast)
   Note: Evidence and GPR from Uniprot or BRENDA

51. (R)-2-methylmalate hydro-lyase (2-methylmaleate-forming) (R03896), EC 4.2.1.35
   (R)-2-Methylmalate + 0.447474 prot_standard -> H2O, water + 2-Methylmaleate  (chloroplast)
   Note: Evidence and GPR from Uniprot or BRENDA

52. acetyl-CoA:3-methyl-2-oxobutanoate C-acetyltransferase (thioester-hydrolysing, carboxymethyl-forming); (R01213_EXP_2), EC 2.3.3.13
   H2O, water + [FA0705] CoA 2:0 [Acetyl coenzyme A] + 3-Methyl-2-oxobutanoate + 0.034979 prot_G00336 -> H+, proton + alpha-Isopropylmalate + CoA  (chloroplast)
   Genes: ATTul_0_1G66550

53. pyruvate:2-oxobutanoate acetaldehydetransferase (decarboxylating) (R08648), EC 2.2.1.6
   Pyruvate + 2 H+, proton + 2-Oxobutanoate + 1.04377 prot_G00665 -> (S)-2-Aceto-2-hydroxybutanoate + CO2, carbon dioxide  (chloroplast)
   Genes: ATTul_0_3G43760

54. (S)-2-Aceto-2-hydroxybutanoate:NADP+ oxidoreductase (isomerizing) (R05069), EC 1.1.1.86
   (S)-2-Aceto-2-hydroxybutanoate + 3.27932 prot_G00900 -> (R)-3-Hydroxy-3-methyl-2-oxopentanoate  (chloroplast)
   Genes: ATTul_0_3G53340

55. (S)-2-Aceto-2-hydroxybutanoate:NADP+ oxidoreductase (isomerizing) (reversible) (R05069_REV), EC 1.1.1.86
   (R)-3-Hydroxy-3-methyl-2-oxopentanoate + 3.27932 prot_G00900 -> (S)-2-Aceto-2-hydroxybutanoate  (chloroplast)
   Genes: ATTul_0_3G53340

56. (2R,3S)-3-isopropylmalate hydro-lyase (2-isopropylmaleate-forming) (reversible) (R10170_REV), EC 4.2.1.33
   alpha-Isopropylmalate + 7.76034e-05 prot_G00450 + 0.000159758 prot_G00996 -> (2R,3S)-3-Isopropylmalate  (chloroplast)
   Genes: ATTul_0_2G41920 and ATTul_0_4G20910

57. (2R,3S)-3-isopropylmalate:NAD+ oxidoreductase (R10052), EC 1.1.1.85
   (2R,3S)-3-Isopropylmalate + NAD+ + 1.10537 prot_G00004 -> NADH + 4-Methyl-2-oxopentanoate + CO2, carbon dioxide  (chloroplast)
   Genes: ATTul_0_1G72790

58. (2R,3S)-3-isopropylmalate hydro-lyase (2-isopropylmaleate-forming) (R10170), EC 4.2.1.33
   (2R,3S)-3-Isopropylmalate + 7.76034e-05 prot_G00450 + 0.000159758 prot_G00996 -> alpha-Isopropylmalate  (chloroplast)
   Genes: ATTul_0_2G41920 and ATTul_0_4G20910

59. acetyl-CoA:3-methyl-2-oxobutanoate C-acetyltransferase (thioester-hydrolysing, carboxymethyl-forming); (R01213_EXP_3), EC 2.3.3.13
   H2O, water + [FA0705] CoA 2:0 [Acetyl coenzyme A] + 3-Methyl-2-oxobutanoate + 0.0282741 prot_G01207 -> H+, proton + alpha-Isopropylmalate + CoA  (chloroplast)
   Genes: ATTul_0_5G29640

60. citrate hydro-lyase (cis-aconitate-forming) (reversible) (R01325_REV), EC 4.2.1.3
   H2O, water + cis-Aconitate + 4.82356 prot_G00651 -> Citrate  (chloroplast)
   Genes: ATTul_0_2G13810

61. citrate hydroxymutase (R01324), EC 4.2.1.3
   Citrate + 4.73255 prot_G00651 -> Isocitrate  (chloroplast)
   Genes: ATTul_0_2G13810

62. citrate hydroxymutase (reversible) (R01324_REV), EC 4.2.1.3
   Isocitrate + 22.8023 prot_G00651 -> Citrate  (chloroplast)
   Genes: ATTul_0_2G13810

63. citrate hydro-lyase (cis-aconitate-forming) (R01325), EC 4.2.1.3
   Citrate + 4.73255 prot_G00651 -> H2O, water + cis-Aconitate  (chloroplast)
   Genes: ATTul_0_2G13810

64. isocitrate hydro-lyase (cis-aconitate-forming) (reversible) (R01900_REV), EC 4.2.1.3
   H2O, water + cis-Aconitate + 4.82356 prot_G00651 -> Isocitrate  (chloroplast)
   Genes: ATTul_0_2G13810

65. isocitrate hydro-lyase (cis-aconitate-forming) (R01900), EC 4.2.1.3
   Isocitrate + 22.8023 prot_G00651 -> H2O, water + cis-Aconitate  (chloroplast)
   Genes: ATTul_0_2G13810

66. 2-methylmaleate hydratase; (R03898), EC 4.2.1.35
   H2O, water + 2-Methylmaleate + 0.447474 prot_standard -> D-erythro-3-Methylmalate  (chloroplast)
   Note: Evidence and GPR from Uniprot or BRENDA

67. 2-Isopropylmalate hydro-lyase (reversible) (R03968_REV), EC 4.2.1.33
   H2O, water + 2-Isopropylmaleate + 7.76034e-05 prot_G00450 + 0.000159758 prot_G00996 -> 2 H+, proton + alpha-Isopropylmalate  (chloroplast)
   Genes: ATTul_0_2G41920 and ATTul_0_4G20910

68. 3-Isopropylmalate hydro-lyase (reversible) (R04001_REV), EC 4.2.1.33
   H2O, water + 2-Isopropylmaleate + 7.76034e-05 prot_G00450 + 0.000159758 prot_G00996 -> 2 H+, proton + (2R,3S)-3-Isopropylmalate  (chloroplast)
   Genes: ATTul_0_2G41920 and ATTul_0_4G20910

69. (R)-2,3-Dihydroxy-3-methylbutanoate hydro-lyase (reversible) (R04441_REV), EC 4.2.1.9
   H2O, water + 3-Methyl-2-oxobutanoate + 0.599089 prot_G00894 -> (R)-2,3-dihydroxy-3-methylbutanoate  (chloroplast)
   Genes: ATTul_0_3G32990

70. (R)-2,3-Dihydroxy-3-methylbutanoate hydro-lyase (R04441), EC 4.2.1.9
   (R)-2,3-dihydroxy-3-methylbutanoate + 0.599089 prot_G00894 -> H2O, water + 3-Methyl-2-oxobutanoate  (chloroplast)
   Genes: ATTul_0_3G32990

71. (R)-2,3-Dihydroxy-3-methylpentanoate hydro-lyase (R05070), EC 4.2.1.9
   (R)-2,3-Dihydroxy-3-methylpentanoate + 0.599089 prot_G00894 -> H2O, water + (S)-3-Methyl-2-oxopentanoic acid  (chloroplast)
   Genes: ATTul_0_3G32990

72. N2-Acetyl-L-ornithine:2-oxoglutarate aminotransferase (reversible) (R02283_REV), EC 2.6.1.11
   Glutamate + N-Acetyl-L-glutamate 5-semialdehyde + 7.26971 prot_G00062 -> alpha-Ketoglutarate, 2-Oxoglutarate + H+, proton + N-Acetylornithine  (chloroplast)
   Genes: ATTul_0_1G72830

73. 2-oxoglutarate:NAD+ 2-oxidoreductase (CoA-succinylating); (R08549), EC 1.2.1.105
   alpha-Ketoglutarate, 2-Oxoglutarate + CoA + NAD+ + 0.447474 prot_standard -> NADH + Succinyl-CoA + CO2, carbon dioxide  (chloroplast)
   Note: Evidence and GPR from Uniprot or BRENDA

74. ATP:L-aspartate 4-phosphotransferase (R00480_EXP_2), EC 2.7.2.4
   Adenosine 5-triphosphate + Aspartate + 69.8682 prot_G00976 -> Adenosine 5-diphosphate + Aspartyl-4-phosphate  (chloroplast)
   Genes: ATTul_0_4G27430

75. ATP:L-aspartate 4-phosphotransferase (R00480_EXP_3), EC 2.7.2.4
   Adenosine 5-triphosphate + Aspartate + 43.3834 prot_G01232 -> Adenosine 5-diphosphate + Aspartyl-4-phosphate  (chloroplast)
   Genes: ATTul_0_5G20990